One subsystem of AGORA2 Staphylococcus aureus subsp aureus NCTC 8325, a genome-scale metabolic model of Staphylococcus aureus subsp aureus NCTC 8325, version 2.01: 124 reactions and 10 genes.

1. 2-methylpropionyl-ACPmalonyl-[acyl-carrier-protein] C-acyltransferase (decarboxylating), EC 2.3.1.41
   2-methylpropionyl-ACP,isobutyryl-ACP + H+ + Malonyl-[acyl-carrier protein] -> 4-methyl-3-oxo-pentanoyl-ACP + acyl carrier protein + CO2  (cytosol)
   Genes: SAOUHSC_00920 and SAOUHSC_00921

2. 4-methyl-3-oxo-pentanoyl-ACPNADP+ oxidoreductase, EC 1.1.1.100
   4-methyl-3-oxo-pentanoyl-ACP + H+ + NADPH <-> 4-methyl-3-hydroxy-pentanoyl-ACP + NADP+  (cytosol)
   Genes: SAOUHSC_01199

3. 3-methylbutanoyl-ACPmalonyl-[acyl-carrier-protein] C-acyltransferase (decarboxylating), EC 2.3.1.41
   3-methylbutanoyl-ACP,isovaleryl-ACP + H+ + Malonyl-[acyl-carrier protein] -> 5-methyl-3-oxo-hexanoyl-ACP + acyl carrier protein + CO2  (cytosol)
   Genes: SAOUHSC_00920 and SAOUHSC_00921

4. 5-methyl-3-oxo-hexanoyl-ACPNADP+ oxidoreductase, EC 1.1.1.100
   5-methyl-3-oxo-hexanoyl-ACP + H+ + NADPH <-> 5-methyl-3-hydroxy-hexanoyl-ACP + NADP+  (cytosol)
   Genes: SAOUHSC_01199

5. 5-methyl-3-hydroxy-hexanoyl-ACP hydro-lyase, EC 4.2.1.59
   5-methyl-3-hydroxy-hexanoyl-ACP -> 5-methyl-trans-hex-2-enoyl-ACP + H2O  (cytosol)

6. 5-methyl-trans-hex-2-enoyl-ACPNAD+ oxidoreductase (A-specific), EC 1.3.1.9
   5-methyl-trans-hex-2-enoyl-ACP + H+ + NADH -> 5-methyl-hexanoyl-ACP + NAD+  (cytosol)
   Genes: SAOUHSC_00947

7. 5-methyl-hexanoyl-ACPmalonyl-[acyl-carrier-protein] C-acyltransferase (decarboxylating), EC 2.3.1.41
   5-methyl-hexanoyl-ACP + H+ + Malonyl-[acyl-carrier protein] -> 7-methyl-3-oxo-octanoyl-ACP + acyl carrier protein + CO2  (cytosol)
   Genes: SAOUHSC_00921 and SAOUHSC_00920

8. 7-methyl-3-oxo-octanoyl-ACPNADP+ oxidoreductase, EC 1.1.1.100
   7-methyl-3-oxo-octanoyl-ACP + H+ + NADPH <-> 7-methyl-3-hydroxy-octanoyl-ACP + NADP+  (cytosol)
   Genes: SAOUHSC_01199

9. 7-methyl-3-hydroxy-octanoyl-ACP hydro-lyase, EC 4.2.1.59
   7-methyl-3-hydroxy-octanoyl-ACP -> 7-methyl-trans-oct-2-enoyl-ACP + H2O  (cytosol)

10. 7-methyl-trans-oct-2-enoyl-ACPNAD+ oxidoreductase (A-specific), EC 1.3.1.9
   7-methyl-trans-oct-2-enoyl-ACP + H+ + NADH -> 7-methyl-octanoyl-ACP + NAD+  (cytosol)
   Genes: SAOUHSC_00947

11. 7-methyl-octanoyl-ACPmalonyl-[acyl-carrier-protein] C-acyltransferase (decarboxylating), EC 2.3.1.41
   7-methyl-octanoyl-ACP + H+ + Malonyl-[acyl-carrier protein] -> 9-methyl-3-oxo-decanoyl-ACP + acyl carrier protein + CO2  (cytosol)
   Genes: SAOUHSC_00921 and SAOUHSC_00920

12. 9-methyl-3-oxo-decanoyl-ACPNADP+ oxidoreductase, EC 1.1.1.100
   9-methyl-3-oxo-decanoyl-ACP + H+ + NADPH <-> 9-methyl-3-hydroxy-decanoyl-ACP + NADP+  (cytosol)
   Genes: SAOUHSC_01199

13. 9-methyl-3-hydroxy-decanoyl-ACP hydro-lyase, EC 4.2.1.59
   9-methyl-3-hydroxy-decanoyl-ACP -> 9-methyl-trans-dec-2-enoyl-ACP + H2O  (cytosol)

14. 9-methyl-trans-dec-2-enoyl-ACPNAD+ oxidoreductase (A-specific), EC 1.3.1.9
   9-methyl-trans-dec-2-enoyl-ACP + H+ + NADH -> 9-methyl-decanoyl-ACP + NAD+  (cytosol)
   Genes: SAOUHSC_00947

15. 9-methyl-decanoyl-ACPmalonyl-[acyl-carrier-protein] C-acyltransferase (decarboxylating), EC 2.3.1.41
   9-methyl-decanoyl-ACP + H+ + Malonyl-[acyl-carrier protein] -> 11-methyl-3-oxo-dodecanoyl-ACP + acyl carrier protein + CO2  (cytosol)
   Genes: SAOUHSC_00921 and SAOUHSC_00920

16. 11-methyl-3-oxo-dodecanoyl-ACPNADP+ oxidoreductase, EC 1.1.1.100
   11-methyl-3-oxo-dodecanoyl-ACP + H+ + NADPH <-> 11-methyl-3-hydroxy-dodecanoyl-ACP + NADP+  (cytosol)
   Genes: SAOUHSC_01199

17. 11-methyl-3-hydroxy-dodecanoyl-ACP hydro-lyase, EC 4.2.1.59
   11-methyl-3-hydroxy-dodecanoyl-ACP -> 11-methyl-trans-dodec-2-enoyl-ACP + H2O  (cytosol)

18. 11-methyl-trans-dodec-2-enoyl-ACPNAD+ oxidoreductase (A-specific), EC 1.3.1.9
   11-methyl-trans-dodec-2-enoyl-ACP + H+ + NADH -> 11-methyl-dodecanoyl-ACP + NAD+  (cytosol)
   Genes: SAOUHSC_00947

19. 11-methyl-dodecanoyl-ACPmalonyl-[acyl-carrier-protein] C-acyltransferase (decarboxylating), EC 2.3.1.41
   11-methyl-dodecanoyl-ACP + H+ + Malonyl-[acyl-carrier protein] -> 13-methyl-3-oxo-tetra-decanoyl-ACP + acyl carrier protein + CO2  (cytosol)
   Genes: SAOUHSC_00920 and SAOUHSC_00921

20. 13-methyl-3-oxo-tetra-decanoyl-ACPNADP+ oxidoreductase, EC 1.1.1.100
   13-methyl-3-oxo-tetra-decanoyl-ACP + H+ + NADPH <-> 13-methyl-3-hydroxy-tetra-decanoyl-ACP + NADP+  (cytosol)
   Genes: SAOUHSC_01199

21. 13-methyl-3-hydroxy-tetra-decanoyl-ACP hydro-lyase, EC 4.2.1.59
   13-methyl-3-hydroxy-tetra-decanoyl-ACP -> 13-methyl-trans-tetra-dec-2-enoyl-ACP + H2O  (cytosol)

22. 13-methyl-trans-tetra-dec-2-enoyl-ACPNAD+ oxidoreductase (A-specific), EC 1.3.1.9
   13-methyl-trans-tetra-dec-2-enoyl-ACP + H+ + NADH -> 13-methyl-tetra-decanoyl-ACP + NAD+  (cytosol)
   Genes: SAOUHSC_00947

23. 13-methyl-tetra-decanoyl-ACPmalonyl-[acyl-carrier-protein] C-acyltransferase (decarboxylating), EC 2.3.1.41
   13-methyl-tetra-decanoyl-ACP + H+ + Malonyl-[acyl-carrier protein] -> 15-methyl-3-oxo-hexa-decanoyl-ACP + acyl carrier protein + CO2  (cytosol)
   Genes: SAOUHSC_00920 and SAOUHSC_00921

24. 15-methyl-3-oxo-hexa-decanoyl-ACPNADP+ oxidoreductase, EC 1.1.1.100
   15-methyl-3-oxo-hexa-decanoyl-ACP + H+ + NADPH <-> 15-methyl-3-hydroxy-hexa-decanoyl-ACP + NADP+  (cytosol)
   Genes: SAOUHSC_01199

25. 15-methyl-3-hydroxy-hexa-decanoyl-ACP hydro-lyase, EC 4.2.1.59
   15-methyl-3-hydroxy-hexa-decanoyl-ACP -> 15-methyl-trans-hexa-dec-2-enoyl-ACP + H2O  (cytosol)

26. 15-methyl-trans-hexa-dec-2-enoyl-ACPNAD+ oxidoreductase (A-specific), EC 1.3.1.9
   15-methyl-trans-hexa-dec-2-enoyl-ACP + H+ + NADH -> 15-methyl-hexa-decanoyl-ACP + NAD+  (cytosol)
   Genes: SAOUHSC_00947

27. 4-methyl-3-oxo-hexanoyl-ACPmalonyl-[acyl-carrier-protein] C-acyltransferase (decarboxylating), EC 2.3.1.41
   2-methylbutanoyl-ACP,2-methylbutyryl-ACP + H+ + Malonyl-[acyl-carrier protein] -> 4-methyl-3-oxo-hexanoyl-ACP + acyl carrier protein + CO2  (cytosol)
   Genes: SAOUHSC_00921 and SAOUHSC_00920

28. 4-methyl-3-oxo-hexanoyl-ACPNADP+ oxidoreductase, EC 1.1.1.100
   4-methyl-3-oxo-hexanoyl-ACP + H+ + NADPH <-> 4-methyl-3-hydroxy-hexanoyl-ACP + NADP+  (cytosol)
   Genes: SAOUHSC_01199

29. 4-methyl-3-hydroxy-hexanoyl-ACP hydro-lyase, EC 4.2.1.59
   4-methyl-3-hydroxy-hexanoyl-ACP -> 4-methyl-trans-hex-2-enoyl-ACP + H2O  (cytosol)

30. 4-methyl-trans-hex-2-enoyl-ACPNAD+ oxidoreductase (A-specific), EC 1.3.1.9
   4-methyl-trans-hex-2-enoyl-ACP + H+ + NADH -> 4-methyl-hexanoyl-ACP + NAD+  (cytosol)
   Genes: SAOUHSC_00947

31. 4-methyl-hexanoyl-ACPmalonyl-[acyl-carrier-protein] C-acyltransferase (decarboxylating), EC 2.3.1.41
   4-methyl-hexanoyl-ACP + H+ + Malonyl-[acyl-carrier protein] -> 6-methyl-3-oxo-octanoyl-ACP + acyl carrier protein + CO2  (cytosol)
   Genes: SAOUHSC_00921 and SAOUHSC_00920

32. 6-methyl-3-oxo-octanoyl-ACPNADP+ oxidoreductase, EC 1.1.1.100
   6-methyl-3-oxo-octanoyl-ACP + H+ + NADPH <-> 6-methyl-3-hydroxy-octanoyl-ACP + NADP+  (cytosol)
   Genes: SAOUHSC_01199

33. 6-methyl-3-hydroxy-octanoyl-ACP hydro-lyase, EC 4.2.1.59
   6-methyl-3-hydroxy-octanoyl-ACP -> 6-methyl-trans-oct-2-enoyl-ACP + H2O  (cytosol)

34. 6-methyl-trans-oct-2-enoyl-ACPNAD+ oxidoreductase (A-specific), EC 1.3.1.9
   6-methyl-trans-oct-2-enoyl-ACP + H+ + NADH -> 6-methyl-octanoyl-ACP + NAD+  (cytosol)
   Genes: SAOUHSC_00947

35. 6-methyl-octanoyl-ACPmalonyl-[acyl-carrier-protein] C-acyltransferase (decarboxylating), EC 2.3.1.41
   6-methyl-octanoyl-ACP + H+ + Malonyl-[acyl-carrier protein] -> 8-methyl-3-oxo-decanoyl-ACP + acyl carrier protein + CO2  (cytosol)
   Genes: SAOUHSC_00921 and SAOUHSC_00920

36. 8-methyl-3-oxo-decanoyl-ACPNADP+ oxidoreductase, EC 1.1.1.100
   8-methyl-3-oxo-decanoyl-ACP + H+ + NADPH <-> 8-methyl-3-hydroxy-decanoyl-ACP + NADP+  (cytosol)
   Genes: SAOUHSC_01199

37. 8-methyl-3-hydroxy-decanoyl-ACP hydro-lyase, EC 4.2.1.59
   8-methyl-3-hydroxy-decanoyl-ACP -> 8-methyl-trans-dec-2-enoyl-ACP + H2O  (cytosol)

38. 8-methyl-trans-dec-2-enoyl-ACPNAD+ oxidoreductase (A-specific), EC 1.3.1.9
   8-methyl-trans-dec-2-enoyl-ACP + H+ + NADH -> 8-methyl-decanoyl-ACP + NAD+  (cytosol)
   Genes: SAOUHSC_00947

39. 8-methyl-decanoyl-ACPmalonyl-[acyl-carrier-protein] C-acyltransferase (decarboxylating), EC 2.3.1.41
   8-methyl-decanoyl-ACP + H+ + Malonyl-[acyl-carrier protein] -> 10-methyl-3-oxo-dodecanoyl-ACP + acyl carrier protein + CO2  (cytosol)
   Genes: SAOUHSC_00920 and SAOUHSC_00921

40. 10-methyl-3-oxo-dodecanoyl-ACPNADP+ oxidoreductase, EC 1.1.1.100
   10-methyl-3-oxo-dodecanoyl-ACP + H+ + NADPH <-> 10-methyl-3-hydroxy-dodecanoyl-ACP + NADP+  (cytosol)
   Genes: SAOUHSC_01199

41. 10-methyl-3-hydroxy-dodecanoyl-ACP hydro-lyase, EC 4.2.1.59
   10-methyl-3-hydroxy-dodecanoyl-ACP -> 10-methyl-trans-dodec-2-enoyl-ACP + H2O  (cytosol)

42. 10-methyl-trans-dodec-2-enoyl-ACPNAD+ oxidoreductase (A-specific), EC 1.3.1.9
   10-methyl-trans-dodec-2-enoyl-ACP + H+ + NADH -> 10-methyl-dodecanoyl-ACP + NAD+  (cytosol)
   Genes: SAOUHSC_00947

43. 10-methyl-dodecanoyl-ACPmalonyl-[acyl-carrier-protein] C-acyltransferase (decarboxylating), EC 2.3.1.41
   10-methyl-dodecanoyl-ACP + H+ + Malonyl-[acyl-carrier protein] -> 12-methyl-3-oxo-tetra-decanoyl-ACP + acyl carrier protein + CO2  (cytosol)
   Genes: SAOUHSC_00921 and SAOUHSC_00920

44. 12-methyl-3-oxo-tetra-decanoyl-ACPNADP+ oxidoreductase, EC 1.1.1.100
   12-methyl-3-oxo-tetra-decanoyl-ACP + H+ + NADPH <-> 12-methyl-3-hydroxy-tetra-decanoyl-ACP + NADP+  (cytosol)
   Genes: SAOUHSC_01199

45. 12-methyl-3-hydroxy-tetra-decanoyl-ACP hydro-lyase, EC 4.2.1.59
   12-methyl-3-hydroxy-tetra-decanoyl-ACP -> 12-methyl-trans-tetra-dec-2-enoyl-ACP + H2O  (cytosol)

46. 12-methyl-trans-tetra-dec-2-enoyl-ACPNAD+ oxidoreductase (A-specific), EC 1.3.1.9
   12-methyl-trans-tetra-dec-2-enoyl-ACP + H+ + NADH -> 12-methyl-tetra-decanoyl-ACP + NAD+  (cytosol)
   Genes: SAOUHSC_00947

47. 12-methyl-tetra-decanoyl-ACPmalonyl-[acyl-carrier-protein] C-acyltransferase (decarboxylating), EC 2.3.1.41
   12-methyl-tetra-decanoyl-ACP + H+ + Malonyl-[acyl-carrier protein] -> 14-methyl-3-oxo-hexa-decanoyl-ACP + acyl carrier protein + CO2  (cytosol)
   Genes: SAOUHSC_00920 and SAOUHSC_00921

48. 14-methyl-3-oxo-hexa-decanoyl-ACPNADP+ oxidoreductase, EC 1.1.1.100
   14-methyl-3-oxo-hexa-decanoyl-ACP + H+ + NADPH <-> 14-methyl-3-hydroxy-hexa-decanoyl-ACP + NADP+  (cytosol)
   Genes: SAOUHSC_01199

49. 14-methyl-3-hydroxy-hexa-decanoyl-ACP hydro-lyase, EC 4.2.1.59
   14-methyl-3-hydroxy-hexa-decanoyl-ACP -> 14-methyl-trans-hexa-dec-2-enoyl-ACP + H2O  (cytosol)

50. 14-methyl-trans-hexa-dec-2-enoyl-ACPNAD+ oxidoreductase (A-specific), EC 1.3.1.9
   14-methyl-trans-hexa-dec-2-enoyl-ACP + H+ + NADH -> 14-methyl-hexa-decanoyl-ACP + NAD+  (cytosol)
   Genes: SAOUHSC_00947

51. acyl-CoA dehydrogenase (octanoyl-CoA), reversed, EC 1.3.8.7, 1.3.8.8
   H+ + NADH + trans-Oct-2-enoyl-CoA -> NAD+ + Octanoyl-CoA (n-C8:0CoA)  (cytosol)
   Genes: SAOUHSC_00139

52. acyl-CoA dehydrogenase (decanoyl-CoA), reversed, EC 1.3.8.7, 1.3.8.8
   trans-Dec-2-enoyl-CoA + H+ + NADH -> Decanoyl-CoA (n-C10:0CoA) + NAD+  (cytosol)
   Genes: SAOUHSC_00139

53. acyl-CoA dehydrogenase (dodecanoyl-CoA), reversed, EC 1.3.8.7, 1.3.8.8
   trans-Dodec-2-enoyl-CoA + H+ + NADH -> Dodecanoyl-CoA (n-C12:0CoA) + NAD+  (cytosol)
   Genes: SAOUHSC_00139

54. acyl-CoA dehydrogenase (tetradecanoyl-CoA), reversed, EC 1.3.8.7, 1.3.8.8
   H+ + NADH + trans-Tetradec-2-enoyl-CoA -> NAD+ + Tetradecanoyl-CoA (n-C14:0CoA)  (cytosol)
   Genes: SAOUHSC_00139

55. acyl-CoA dehydrogenase (hexadecanoyl-CoA), irreversible, EC 1.3.8.7, 1.3.8.8
   H+ + trans-Hexadec-2-enoyl-CoA + NADH -> NAD+ + Palmitoyl-CoA (n-C16:0CoA)  (cytosol)
   Genes: SAOUHSC_00139

56. 10-methyl-trans-undec-2-enoyl-ACPNAD+ oxidoreductase (A-specific), EC 1.3.1.9
   10-methyl-trans-undec-2-enoyl-ACP + H+ + NADH -> 10-methyl-undecanoyl-ACP + NAD+  (cytosol)
   Genes: SAOUHSC_00947

57. 10-methyl-undecanoyl-ACPmalonyl-[acyl-carrier-protein] C-acyltransferase (decarboxylating), EC 2.3.1.41
   10-methyl-undecanoyl-ACP + H+ + Malonyl-[acyl-carrier protein] -> 12-methyl-3-oxo-tridecanoyl-ACP + acyl carrier protein + CO2  (cytosol)
   Genes: SAOUHSC_00920 and SAOUHSC_00921

58. 12-methyl-3-oxo-tridecanoyl-ACPNADP+ oxidoreductase, EC 1.1.1.100
   12-methyl-3-oxo-tridecanoyl-ACP + H+ + NADPH <-> 12-methyl-3-hydroxy-tridecanoyl-ACP + NADP+  (cytosol)
   Genes: SAOUHSC_01199

59. 12-methyl-trans-tridec-2-enoyl-ACPNAD+ oxidoreductase (A-specific), EC 1.3.1.9
   12-methyl-trans-tridec-2-enoyl-ACP + H+ + NADH -> 12-methyl-tridecanoyl-ACP + NAD+  (cytosol)
   Genes: SAOUHSC_00947

60. 12-methyl-tridecanoyl-ACPmalonyl-[acyl-carrier-protein] C-acyltransferase (decarboxylating), EC 2.3.1.41
   12-methyl-tridecanoyl-ACP + H+ + Malonyl-[acyl-carrier protein] -> 14-methyl-3-oxo-pentadecanoyl-ACP + acyl carrier protein + CO2  (cytosol)
   Genes: SAOUHSC_00921 and SAOUHSC_00920

61. 14-methyl-3-oxo-pentadecanoyl-ACPNADP+ oxidoreductase, EC 1.1.1.100
   14-methyl-3-oxo-pentadecanoyl-ACP + H+ + NADPH <-> 14-methyl-3-hydroxy-pentadecanoyl-ACP + NADP+  (cytosol)
   Genes: SAOUHSC_01199

62. 14-methyl-trans-pentadec-2-enoyl-ACPNAD+ oxidoreductase (A-specific), EC 1.3.1.9
   14-methyl-trans-pentadec-2-enoyl-ACP + H+ + NADH -> 14-methyl-pentadecanoyl-ACP + NAD+  (cytosol)
   Genes: SAOUHSC_00947

63. 4-methyl-trans-pent-2-enoyl-ACPNAD+ oxidoreductase (A-specific), EC 1.3.1.9
   4-methyl-trans-pent-2-enoyl-ACP + H+ + NADH -> 4-methyl-pentanoyl-ACP + NAD+  (cytosol)
   Genes: SAOUHSC_00947

64. 4-methyl-pentanoyl-ACPmalonyl-[acyl-carrier-protein] C-acyltransferase (decarboxylating), EC 2.3.1.41
   4-methyl-pentanoyl-ACP + H+ + Malonyl-[acyl-carrier protein] -> 6-methyl-3-oxo-heptanoyl-ACP + acyl carrier protein + CO2  (cytosol)
   Genes: SAOUHSC_00921 and SAOUHSC_00920

65. 6-methyl-3-oxo-heptanoyl-ACPNADP+ oxidoreductase, EC 1.1.1.100
   6-methyl-3-oxo-heptanoyl-ACP + H+ + NADPH <-> 6-methyl-3-hydroxy-heptanoyl-ACP + NADP+  (cytosol)
   Genes: SAOUHSC_01199

66. 6-methyl-trans-hept-2-enoyl-ACPNAD+ oxidoreductase (A-specific), EC 1.3.1.9
   6-methyl-trans-hept-2-enoyl-ACP + H+ + NADH -> 6-methyl-heptanoyl-ACP + NAD+  (cytosol)
   Genes: SAOUHSC_00947

67. 6-methyl-heptanoyl-ACPmalonyl-[acyl-carrier-protein] C-acyltransferase (decarboxylating), EC 2.3.1.41
   6-methyl-heptanoyl-ACP + H+ + Malonyl-[acyl-carrier protein] -> 8-methyl-3-oxo-nonanoyl-ACP + acyl carrier protein + CO2  (cytosol)
   Genes: SAOUHSC_00920 and SAOUHSC_00921

68. 8-methyl-3-oxo-nonanoyl-ACPNADP+ oxidoreductase, EC 1.1.1.100
   8-methyl-3-oxo-nonanoyl-ACP + H+ + NADPH <-> 8-methyl-3-hydroxy-nonanoyl-ACP + NADP+  (cytosol)
   Genes: SAOUHSC_01199

69. 8-methyl-trans-non-2-enoyl-ACPNAD+ oxidoreductase (A-specific), EC 1.3.1.9
   8-methyl-trans-non-2-enoyl-ACP + H+ + NADH -> 8-methyl-nonanoyl-ACP + NAD+  (cytosol)
   Genes: SAOUHSC_00947

70. 8-methyl-nonanoyl-ACPmalonyl-[acyl-carrier-protein] C-acyltransferase (decarboxylating), EC 2.3.1.41
   8-methyl-nonanoyl-ACP + H+ + Malonyl-[acyl-carrier protein] -> 10-methyl-3-oxo-undecanoyl-ACP + acyl carrier protein + CO2  (cytosol)
   Genes: SAOUHSC_00920 and SAOUHSC_00921

71. 10-methyl-3-oxo-undecanoyl-ACPNADP+ oxidoreductase, EC 1.1.1.100
   10-methyl-3-oxo-undecanoyl-ACP + H+ + NADPH <-> 10-methyl-3-hydroxy-undecanoyl-ACP + NADP+  (cytosol)
   Genes: SAOUHSC_01199

72. 2-Methylprop-2-enoyl-CoA (2-Methylbut-2-enoyl-CoA), EC 4.2.1.17
   2-methylcrotonoyl-CoA(4-) + H2O <-> (2S,3S)-3-hydroxy-2-methylbutanoyl-CoA(4-)  (cytosol)
   Genes: SAOUHSC_00196

73. 3-hydroxyacyl-CoA dehydrogenase (2-Methylacetoacetyl-CoA), EC 1.1.1.35
   (2S,3S)-3-hydroxy-2-methylbutanoyl-CoA(4-) + NAD+ <-> 2-methylacetoacetyl-CoA(4-) + H+ + NADH  (cytosol)
   Genes: SAOUHSC_00196 and (SAOUHSC_00196 or SAOUHSC_02625)

74. Fatty-Acid- Coenzyme A Ligase (Tetradecanoate), EC 6.2.1.3
   ATP + CoA + tetradecanoate (n-C14:0) -> AMP + Diphosphate + Tetradecanoyl-CoA (n-C14:0CoA)  (cytosol)
   Genes: SAOUHSC_00557 or SAOUHSC_00198 or SAOUHSC_00144

75. C160 Fatty Acid Activation, EC 6.2.1.3
   ATP + CoA + Hexadecanoate (n-C16:0) -> AMP + Palmitoyl-CoA (n-C16:0CoA) + Diphosphate  (cytosol)
   Genes: SAOUHSC_00198 or SAOUHSC_00144 or SAOUHSC_00557

76. Fatty-Acid- Coenzyme A Ligase (Hexadecenoate)
   ATP + CoA + Hexadecenoate (n-C16:1) <-> AMP + Hexadecenoyl-CoA (n-C16:1CoA) + Diphosphate  (cytosol)
   Genes: SAOUHSC_00557 or SAOUHSC_00144 or SAOUHSC_00198

77. C180 Fatty Acid Activation, EC 6.2.1.3
   ATP + CoA + octadecanoate (n-C18:0) -> AMP + Diphosphate + Stearoyl-CoA (n-C18:0CoA)  (cytosol)
   Genes: SAOUHSC_00557 or SAOUHSC_00144 or SAOUHSC_00198

78. C181 Fatty Acid Activation, EC 6.2.1.3
   ATP + CoA + octadecenoate (n-C18:1) -> AMP + Octadecenoyl-CoA (n-C18:1CoA) + Diphosphate  (cytosol)
   Genes: SAOUHSC_00557 or SAOUHSC_00198 or SAOUHSC_00144

79. fatty-acid--CoA ligase (ANTEISO15), EC 6.2.1.3
   ATP + CoA + Fatty acid (Anteiso-C15:0) <-> fa4coa,Anteiso-C15:0 CoA Anteisopentadecanoyl-CoA + AMP + Diphosphate  (cytosol)
   Genes: SAOUHSC_00198 or SAOUHSC_00144 or SAOUHSC_00557

80. fatty-acid--CoA ligase (ANTEISO17), EC 6.2.1.3
   ATP + CoA + Fatty acid (Anteiso-C17:0) <-> fa12coa,Anteiso-C17:0 CoA Anteisoheptadecanoyl-CoA + AMP + Diphosphate  (cytosol)
   Genes: SAOUHSC_00557 or SAOUHSC_00198 or SAOUHSC_00144

81. fatty-acid--CoA ligase (ISO14), EC 6.2.1.3
   ATP + CoA + Fatty acid (Iso-C14:0) <-> AMP + fa1coa,Iso-C14:0 CoA Isotetradecanoyl-CoA + Diphosphate  (cytosol)
   Genes: SAOUHSC_00198 or SAOUHSC_00144 or SAOUHSC_00557

82. fatty-acid--CoA ligase (ISO15), EC 6.2.1.3
   ATP + CoA + Fatty acid (Iso-C15:0) <-> AMP + fa3coa,Iso-C15:0 CoA Isopentadecanoyl-CoA + Diphosphate  (cytosol)
   Genes: SAOUHSC_00198 or SAOUHSC_00144 or SAOUHSC_00557

83. fatty-acid--CoA ligase (ISO16), EC 6.2.1.3
   ATP + CoA + Fatty acid (iso-C16:0) <-> AMP + fa6coa,Iso-C16:0 CoA Isohexadecanoyl-CoA + Diphosphate  (cytosol)
   Genes: SAOUHSC_00557 or SAOUHSC_00144 or SAOUHSC_00198

84. fatty-acid--CoA ligase (ISO17), EC 6.2.1.3
   ATP + CoA + Fatty acid (Iso-C17:0) <-> AMP + fa11coa, Iso-C17:0 CoA Isoheptadecanoyl-CoA + Diphosphate  (cytosol)
   Genes: SAOUHSC_00144 or SAOUHSC_00198 or SAOUHSC_00557

85. 3-hydroxyacyl-CoA dehydrogenase (acetoacetyl-CoA), EC 1.1.1.35
   Acetoacetyl-CoA + H+ + NADH <-> (S)-3-hydroxybutanoyl-CoA(4-) + NAD+  (cytosol)
   Genes: SAOUHSC_00196 and (SAOUHSC_02625 or SAOUHSC_00196)

86. 3-hydroxyacyl-CoA dehydrogenase (3-oxohexanoyl-CoA), EC 1.1.1.35
   3-Oxohexanoyl-CoA + H+ + NADH <-> (S)-3-Hydroxyhexanoyl-CoA + NAD+  (cytosol)
   Genes: SAOUHSC_00196 and (SAOUHSC_02625 or SAOUHSC_00196)

87. 3-hydroxyacyl-CoA dehydrogenase (3-oxooctanoyl-CoA), EC 1.1.1.35
   3-Oxooctanoyl-CoA + H+ + NADH <-> (S)-3-Hydroxyoctanoyl-CoA + NAD+  (cytosol)
   Genes: (SAOUHSC_02625 or SAOUHSC_00196) and SAOUHSC_00196

88. 3-hydroxyacyl-CoA dehydrogenase (3-oxodecanoyl-CoA), EC 1.1.1.35
   3-Oxodecanoyl-CoA + H+ + NADH <-> (S)-3-Hydroxydecanoyl-CoA + NAD+  (cytosol)
   Genes: (SAOUHSC_02625 or SAOUHSC_00196) and SAOUHSC_00196

89. 3-hydroxyacyl-CoA dehydrogenase (3-oxododecanoyl-CoA), EC 1.1.1.35
   3-Oxododecanoyl-CoA + H+ + NADH <-> (S)-3-Hydroxydodecanoyl-CoA + NAD+  (cytosol)
   Genes: (SAOUHSC_02625 or SAOUHSC_00196) and SAOUHSC_00196

90. 3-hydroxyacyl-CoA dehydrogenase (3-oxotetradecanoyl-CoA), EC 1.1.1.35
   3-Oxotetradecanoyl-CoA + H+ + NADH <-> (S)-3-Hydroxytetradecanoyl-CoA + NAD+  (cytosol)
   Genes: (SAOUHSC_00196 or SAOUHSC_02625) and SAOUHSC_00196

91. 3-hydroxyacyl-CoA dehydrogenase (3-oxohexadecanoyl-CoA), EC 1.1.1.35
   3-oxopalmitoyl-CoA(4-) + H+ + NADH <-> (S)-3-Hydroxyhexadecanoyl-CoA + NAD+  (cytosol)
   Genes: (SAOUHSC_02625 or SAOUHSC_00196) and SAOUHSC_00196

92. 3-hydroxyadipyl-CoA dehydrogenase (NADH), EC 1.1.1.35
   (3S)-3-Hydroxyadipyl-CoA + NAD+ -> H+ + NADH + 3-Oxoadipyl-CoA  (cytosol)
   Genes: (SAOUHSC_02625 or SAOUHSC_00196) and SAOUHSC_00196

93. beta-ketoacyl-ACP synthase, EC 2.3.1.41
   Acetyl-ACP + H+ + Malonyl-[acyl-carrier protein] -> acyl carrier protein + Acetoacetyl-ACP + CO2  (cytosol)
   Genes: SAOUHSC_00921 and SAOUHSC_00920

94. 3-oxoacyl-[acyl-carrier-protein] reductase (n-C4:0), EC 1.1.1.100
   Acetoacetyl-ACP + H+ + NADPH <-> (3R)-3-Hydroxyacyl-[acyl-carrier protein] + NADP+  (cytosol)
   Genes: SAOUHSC_01199

95. 3-hydroxyacyl-[acyl-carrier-protein] dehydratase (n-C4:0), EC 4.2.1.59
   (3R)-3-Hydroxyacyl-[acyl-carrier protein] -> But-2-enoyl-[acyl-carrier protein] + H2O  (cytosol)

96. enoyl-[acyl-carrier-protein] reductase (NADH) (n-C4:0), EC 1.3.1.9
   But-2-enoyl-[acyl-carrier protein] + H+ + NADH -> Butyryl-ACP (n-C4:0ACP) + NAD+  (cytosol)
   Genes: SAOUHSC_00947

97. 3-oxoacyl-[acyl-carrier-protein] synthase (n-C6:0), EC 2.3.1.41
   Butyryl-ACP (n-C4:0ACP) + H+ + Malonyl-[acyl-carrier protein] -> 3-Oxohexanoyl-[acyl-carrier protein] + acyl carrier protein + CO2  (cytosol)
   Genes: SAOUHSC_00921 and SAOUHSC_00920

98. 3-oxoacyl-[acyl-carrier-protein] reductase (n-C6:0), EC 1.1.1.100
   3-Oxohexanoyl-[acyl-carrier protein] + H+ + NADPH <-> (R)-3-Hydroxyhexanoyl-[acyl-carrier protein] + NADP+  (cytosol)
   Genes: SAOUHSC_01199

99. 3-hydroxyacyl-[acyl-carrier-protein] dehydratase (n-C6:0), EC 4.2.1.59
   (R)-3-Hydroxyhexanoyl-[acyl-carrier protein] -> H2O + trans-Hex-2-enoyl-[acyl-carrier protein]  (cytosol)

100. enoyl-[acyl-carrier-protein] reductase (NADH) (n-C6:0), EC 1.3.1.9
   H+ + NADH + trans-Hex-2-enoyl-[acyl-carrier protein] -> Hexanoyl-ACP (n-C6:0ACP) + NAD+  (cytosol)
   Genes: SAOUHSC_00947

101. 3-oxoacyl-[acyl-carrier-protein] synthase (n-C8:0), EC 2.3.1.41
   H+ + Hexanoyl-ACP (n-C6:0ACP) + Malonyl-[acyl-carrier protein] -> 3-Oxooctanoyl-[acyl-carrier protein] + acyl carrier protein + CO2  (cytosol)
   Genes: SAOUHSC_00920 and SAOUHSC_00921

102. 3-oxoacyl-[acyl-carrier-protein] reductase (n-C8:0), EC 1.1.1.100
   3-Oxooctanoyl-[acyl-carrier protein] + H+ + NADPH <-> (R)-3-Hydroxyoctanoyl-[acyl-carrier protein] + NADP+  (cytosol)
   Genes: SAOUHSC_01199

103. 3-hydroxyacyl-[acyl-carrier-protein] dehydratase (n-C8:0), EC 4.2.1.59
   (R)-3-Hydroxyoctanoyl-[acyl-carrier protein] -> H2O + trans-Oct-2-enoyl-[acyl-carrier protein]  (cytosol)

104. enoyl-[acyl-carrier-protein] reductase (NADH) (n-C8:0), EC 1.3.1.9
   H+ + NADH + trans-Oct-2-enoyl-[acyl-carrier protein] -> NAD+ + Octanoyl-ACP (n-C8:0ACP)  (cytosol)
   Genes: SAOUHSC_00947

105. 3-oxoacyl-[acyl-carrier-protein] synthase (n-C10:0), EC 2.3.1.41
   H+ + Malonyl-[acyl-carrier protein] + Octanoyl-ACP (n-C8:0ACP) -> 3-Oxodecanoyl-[acyl-carrier protein] + acyl carrier protein + CO2  (cytosol)
   Genes: SAOUHSC_00920 and SAOUHSC_00921

106. 3-oxoacyl-[acyl-carrier-protein] reductase (n-C10:0), EC 1.1.1.100
   3-Oxodecanoyl-[acyl-carrier protein] + H+ + NADPH <-> (R)-3-Hydroxydecanoyl-[acyl-carrier protein] + NADP+  (cytosol)
   Genes: SAOUHSC_01199

107. 3-hydroxyacyl-[acyl-carrier-protein] dehydratase (n-C10:0), EC 4.2.1.59
   (R)-3-Hydroxydecanoyl-[acyl-carrier protein] -> H2O + trans-Dec-2-enoyl-[acyl-carrier protein]  (cytosol)

108. enoyl-[acyl-carrier-protein] reductase (NADH) (n-C10:0), EC 1.3.1.9
   H+ + NADH + trans-Dec-2-enoyl-[acyl-carrier protein] -> Decanoyl-ACP (n-C10:0ACP) + NAD+  (cytosol)
   Genes: SAOUHSC_00947

109. 3-oxoacyl-[acyl-carrier-protein] synthase (n-C12:0), EC 2.3.1.41
   Decanoyl-ACP (n-C10:0ACP) + H+ + Malonyl-[acyl-carrier protein] -> 3-Oxododecanoyl-[acyl-carrier protein] + acyl carrier protein + CO2  (cytosol)
   Genes: SAOUHSC_00920 and SAOUHSC_00921

110. 3-oxoacyl-[acyl-carrier-protein] reductase (n-C12:0), EC 1.1.1.100
   3-Oxododecanoyl-[acyl-carrier protein] + H+ + NADPH <-> (R)-3-Hydroxydodecanoyl-[acyl-carrier protein] + NADP+  (cytosol)
   Genes: SAOUHSC_01199

111. 3-hydroxyacyl-[acyl-carrier-protein] dehydratase (n-C12:0), EC 4.2.1.59
   (R)-3-Hydroxydodecanoyl-[acyl-carrier protein] -> H2O + trans-Dodec-2-enoyl-[acyl-carrier protein]  (cytosol)

112. enoyl-[acyl-carrier-protein] reductase (NADH) (n-C12:0), EC 1.3.1.9
   H+ + NADH + trans-Dodec-2-enoyl-[acyl-carrier protein] -> Dodecanoyl-ACP (n-C12:0ACP) + NAD+  (cytosol)
   Genes: SAOUHSC_00947

113. 3-oxoacyl-[acyl-carrier-protein] synthase (n-C14:0), EC 2.3.1.41
   Dodecanoyl-ACP (n-C12:0ACP) + H+ + Malonyl-[acyl-carrier protein] -> 3-Oxotetradecanoyl-[acyl-carrier protein] + acyl carrier protein + CO2  (cytosol)
   Genes: SAOUHSC_00920 and SAOUHSC_00921

114. 3-oxoacyl-[acyl-carrier-protein] reductase (n-C14:0), EC 1.1.1.100
   3-Oxotetradecanoyl-[acyl-carrier protein] + H+ + NADPH <-> (R)-3-Hydroxytetradecanoyl-[acyl-carrier protein] + NADP+  (cytosol)
   Genes: SAOUHSC_01199

115. 3-hydroxyacyl-[acyl-carrier-protein] dehydratase (n-C14:0), EC 4.2.1.59
   (R)-3-Hydroxytetradecanoyl-[acyl-carrier protein] -> H2O + trans-Tetradec-2-enoyl-[acyl-carrier protein]  (cytosol)

116. enoyl-[acyl-carrier-protein] reductase (NADH) (n-C14:0), EC 1.3.1.9
   H+ + NADH + trans-Tetradec-2-enoyl-[acyl-carrier protein] -> Myristoyl-ACP (n-C14:0ACP) + NAD+  (cytosol)
   Genes: SAOUHSC_00947

117. 3-oxoacyl-[acyl-carrier-protein] synthase (n-C16:0), EC 2.3.1.41
   H+ + Malonyl-[acyl-carrier protein] + Myristoyl-ACP (n-C14:0ACP) -> 3-Oxohexadecanoyl-[acyl-carrier protein] + acyl carrier protein + CO2  (cytosol)
   Genes: SAOUHSC_00921 and SAOUHSC_00920

118. 3-oxoacyl-[acyl-carrier-protein] reductase (n-C16:0), EC 1.1.1.100
   3-Oxohexadecanoyl-[acyl-carrier protein] + H+ + NADPH <-> R-3-hydroxypalmitoyl-[acyl-carrier protein] + NADP+  (cytosol)
   Genes: SAOUHSC_01199

119. 3-hydroxyacyl-[acyl-carrier-protein] dehydratase (n-C16:0), EC 4.2.1.59
   R-3-hydroxypalmitoyl-[acyl-carrier protein] -> H2O + trans-Hexadec-2-enoyl-[acyl-carrier protein]  (cytosol)

120. enoyl-[acyl-carrier-protein] reductase (NADH) (n-C16:0), EC 1.3.1.9
   H+ + NADH + trans-Hexadec-2-enoyl-[acyl-carrier protein] -> NAD+ + Palmitoyl-ACP (n-C16:0ACP)  (cytosol)
   Genes: SAOUHSC_00947

121. 3-oxoacyl-[acyl-carrier-protein] synthase (n-C18:0), EC 2.3.1.41
   H+ + Malonyl-[acyl-carrier protein] + Palmitoyl-ACP (n-C16:0ACP) -> 3-Oxooctadecanoyl-[acyl-carrier protein] + acyl carrier protein + CO2  (cytosol)
   Genes: SAOUHSC_00921 and SAOUHSC_00920

122. 3-oxoacyl-[acyl-carrier-protein] reductase (n-C18:0), EC 1.1.1.100
   3-Oxooctadecanoyl-[acyl-carrier protein] + H+ + NADPH <-> (R)-3-Hydroxyoctadecanoyl-[acyl-carrier protein] + NADP+  (cytosol)
   Genes: SAOUHSC_01199

123. 3-hydroxyacyl-[acyl-carrier-protein] dehydratase (n-C18:0), EC 4.2.1.59
   (R)-3-Hydroxyoctadecanoyl-[acyl-carrier protein] -> H2O + trans-octadec-2-enoyl-[acyl-carrier protein]  (cytosol)

124. enoyl-[acyl-carrier-protein] reductase (NADH) (n-C18:0), EC 1.3.1.9
   H+ + NADH + trans-octadec-2-enoyl-[acyl-carrier protein] -> NAD+ + Octadecanoyl-ACP (n-C18:0ACP)  (cytosol)
   Genes: SAOUHSC_00947

Subsystem: Fatty acid synthesis